One subsystem of Pseudomonas_aeruginosa_M1608_SEED_model (liaochen1988/Source_code_for_Pseudomonas_Metabolomics_Paper), a genome-scale metabolic model of Pseudomonas aeruginosa: 12 reactions and 12 genes.
The model file names no subsystems; reactions are grouped by the subsystem or pathway that their identifiers have in BiGG, VMH, KEGG or MetaCyc, so a group may be only a fragment of its pathway.

1. L-3-Aminobutyryl-CoA ammonia-lyase, EC 4.3.1.14
   L-3-Aminobutyryl-CoA <=> NH3 + H+ + Crotonyl-CoA  (cytosol_0)
   Genes: fig|287.6622.peg.4349

2. Butanoyl-CoA:(acceptor) 2,3-oxidoreductase, EC 1.3.1.44, 1.3.8.1
   NADH + H+ + Crotonyl-CoA => NAD + Butyryl-CoA  (cytosol_0)
   Genes: fig|287.6622.peg.3400 or fig|287.6622.peg.3162

3. 6-Amino-2-oxohexanoate cyclation
   2-Oxo-6-aminocaproate => H2O + H+ + delta1-Piperideine-2-carboxylate  (cytosol_0)
   Genes: unknown gene

4. L-Pipecolate:oxygen 1,6-oxidoreductase, EC 1.5.3.7
   O2 + L-Pipecolate => H2O2 + H+ + delta1-Piperideine-6-L-carboxylate  (cytosol_0)
   Genes: fig|287.6622.peg.1973

5. rxn06515, EC 2.1.1.43, 2.1.1.59, 2.1.1.60
   S-Adenosyl-L-methionine + Protein lysine <=> S-Adenosyl-homocysteine + H+ + Protein N6-methyl-L-lysine  (cytosol_0)
   Genes: fig|287.6622.peg.4124

6. S-Adenosyl-L-methionine:cytochrome-c-L-lysine N6-methyltransferase, EC 2.1.1.43, 2.1.1.59, 2.1.1.60
   S-Adenosyl-L-methionine + Protein N6,N6-dimethyl-L-lysine <=> S-Adenosyl-homocysteine + Protein N6,N6,N6-trimethyl-L-lysine  (cytosol_0)
   Genes: fig|287.6622.peg.4124

7. S-Adenosyl-L-methionine:cytochrome-c-L-lysine N6-methyltransferase, EC 2.1.1.43, 2.1.1.59, 2.1.1.60
   S-Adenosyl-L-methionine + Protein N6-methyl-L-lysine <=> S-Adenosyl-homocysteine + H+ + Protein N6,N6-dimethyl-L-lysine  (cytosol_0)
   Genes: fig|287.6622.peg.4124

8. 5-Aminopentanamide amidohydrolase, EC 3.5.1.30
   H2O + 5-Aminopentanamide => NH3 + 5-Aminopentanoate  (cytosol_0)
   Genes: fig|287.6622.peg.4591 or fig|287.6622.peg.4591

9. N2 D 1 carboxylethyl L lysine NADP oxidoreductase L lysine forming, EC 1.5.1.16
   H2O + NADP + Lysopine <=> NADPH + Pyruvate + L-Lysine + H+  (cytosol_0)
   Genes: fig|287.6622.peg.485

10. L lysine carboxy lyase cadaverine forming, EC 4.1.1.18
   L-Lysine + H+ => CO2 + Cadaverine  (cytosol_0)
   Genes: fig|287.6622.peg.2834

11. lysine racemase, EC 5.1.1.5, 5.1.1.9
   L-Lysine <=> D-Lysine  (cytosol_0)
   Genes: fig|287.6622.peg.3966 or fig|287.6622.peg.5698 or fig|287.6622.peg.2744

12. D-2,6-Diaminohexanoic acid 5,6-aminomutase, EC 5.4.3.4
   D-Lysine <=> 2,5-Diaminohexanoate  (cytosol_0)
   Genes: fig|287.6622.peg.5033

Subsystem: Lysine degradation